brain_model (sysbiolux/ISB705MetabolicNetworkModeling): Transport, extracellular (part 4 of 7)
Organism: Homo sapiens
1148 reactions and 235 genes.

reaction | equation | compartment | EC | gene rule | PMID
Transport of Proline via Pat4 | L-Proline [extracellular space] <-> L-Proline [cytosol] | several | - | SLC36A4 | -
Y+Lat2 Utilized Transport | Sodium [extracellular space] + L-Arginine [cytosol] + L-Proline [extracellular space] -> Sodium [cytosol] + L-Arginine [extracellular space] + L-Proline [cytosol] | several | - | SLC7A6 | -
Y+Lat2 Utilized Transport | Sodium [extracellular space] + Ornithine [cytosol] + L-Proline [extracellular space] -> Sodium [cytosol] + Ornithine [extracellular space] + L-Proline [cytosol] | several | - | SLC7A6 | -
Y+Lat2 Utilized Transport | Sodium [extracellular space] + L-Histidine [cytosol] + L-Proline [extracellular space] -> Sodium [cytosol] + L-Histidine [extracellular space] + L-Proline [cytosol] | several | - | SLC7A6 | -
Transport of L-Histidine by Y+Lat1 Or Y+Lat2 Transporters | Sodium [extracellular space] + L-Arginine [cytosol] + L-Histidine [extracellular space] -> Sodium [cytosol] + L-Arginine [extracellular space] + L-Histidine [cytosol] | several | - | (SLC3A2 and SLC7A6) or (SLC7A7 and SLC3A2) | -
Y+Lat2 Utilized Transport | Sodium [extracellular space] + Glycine [extracellular space] + L-Histidine [cytosol] -> Sodium [cytosol] + Glycine [cytosol] + L-Histidine [extracellular space] | several | - | SLC7A6 | -
Transport of Histidine by Y+Lat1 Or Y+Lat2 with Symporter of H | Hydrogen Ion [extracellular space] + L-Arginine [cytosol] + L-Histidine [extracellular space] -> Hydrogen Ion [cytosol] + L-Arginine [extracellular space] + L-Histidine [cytosol] | several | - | (SLC3A2 and SLC7A6) or (SLC7A7 and SLC3A2) | -
Dopa Transport by Ent4 | Hydrogen Ion [extracellular space] + Dopamine [extracellular space] <-> Hydrogen Ion [cytosol] + Dopamine [cytosol] | several | - | SLC29A4 | -
"Transport of Dopamine via Sodium Symport (1:2), Reversible" | 2 Sodium [extracellular space] + Dopamine [extracellular space] <-> Dopamine [cytosol] + 2 Sodium [cytosol] | several | - | SLC6A2 or SLC6A3 | -
Transport of Dopamine via Uniport | Dopamine [extracellular space] <-> Dopamine [cytosol] | several | - | SLC22A3 or SLC22A2 or SLC22A2 or SLC22A5 | -
Resistance-Nodulation-Cell Division (Rnd) Tcdb:2.A.60.1.14 | Hydrogen carbonate [cytosol] + Dopamine [extracellular space] + Glutathione [cytosol] <-> Dopamine [cytosol] + Hydrogen carbonate [extracellular space] + Glutathione [extracellular space] | several | - | SLCO1A2 | -
Resistance-Nodulation-Cell Division (Rnd) Tcdb:2.A.60.1.14 | Dopamine [cytosol] + Hydrogen carbonate [extracellular space] + Glutathionyl-Leuc4 [extracellular space] -> Hydrogen carbonate [cytosol] + Dopamine [extracellular space] + Glutathionyl-Leuc4 [cytosol] | several | - | SLCO1A2 | -
Resistance-Nodulation-Cell Division (Rnd) Tcdb:2.A.60.1.14 | Hydrogen carbonate [cytosol] + Cholic acid [extracellular space] + Glutathionyl-Leuc4 [cytosol] -> Hydrogen carbonate [extracellular space] + Cholic acid [cytosol] + Glutathionyl-Leuc4 [extracellular space] | several | - | SLCO1A2 | -
Resistance-Nodulation-Cell Division (Rnd) Tcdb:2.A.60.1.14 | Hydrogen carbonate [extracellular space] + Histamine [cytosol] + Glutathionyl-Leuc4 [extracellular space] -> Hydrogen carbonate [cytosol] + Histamine [extracellular space] + Glutathionyl-Leuc4 [cytosol] | several | - | SLCO1A2 | -
Resistance-Nodulation-Cell Division (Rnd) Tcdb:2.A.60.1.14 | Hydrogen carbonate [cytosol] + Glycocholic acid [extracellular space] + Glutathionyl-Leuc4 [cytosol] -> Hydrogen carbonate [extracellular space] + Glycocholic acid [cytosol] + Glutathionyl-Leuc4 [extracellular space] | several | - | SLCO1A2 | -
Resistance-Nodulation-Cell Division (Rnd) Tcdb:2.A.60.1.14 | Norepinephrine [cytosol] + Hydrogen carbonate [extracellular space] + Glutathionyl-Leuc4 [extracellular space] -> Hydrogen carbonate [cytosol] + Norepinephrine [extracellular space] + Glutathionyl-Leuc4 [cytosol] | several | - | SLCO1A2 | -
Resistance-Nodulation-Cell Division (Rnd) Tcdb:2.A.60.1.14 | Hydrogen carbonate [cytosol] + Chenodeoxycholic acid [extracellular space] + Glutathionyl-Leuc4 [cytosol] -> Hydrogen carbonate [extracellular space] + Chenodeoxycholic acid [cytosol] + Glutathionyl-Leuc4 [extracellular space] | several | - | SLCO1A2 | -
Formation of Sulfochenodeoxycholate | Phosphoadenosine phosphosulfate + Chenodeoxycholic acid -> Hydrogen Ion + "Adenosine 3',5'-diphosphate" + Sulfochenodeoxycholate | cytosol | - | SULT2A1 | -
Chenodeoxycholic acid 3-sulfate transport via bicarbonate countertransport | Hydrogen carbonate [cytosol] + Sulfochenodeoxycholate [extracellular space] <-> Hydrogen carbonate [extracellular space] + Sulfochenodeoxycholate [cytosol] | several | - | ABCC3 or ABCC3 or ABCC3 or ABCC4 or ABCC2 or ABCG2 | -
Bilirubin Beta-Diglucuronide Transport via Bicarbonate Antiport | Hydrogen carbonate [cytosol] + Bilirubin diglucuronide [extracellular space] <-> Hydrogen carbonate [extracellular space] + Bilirubin diglucuronide [cytosol] | several | - | SLCO1B1 | -
Resistance-Nodulation-Cell Division (Rnd) Tcdb:2.A.60.1.5 | Hydrogen carbonate [cytosol] + Bilirubin diglucuronide [extracellular space] + Glutathione [cytosol] <-> Hydrogen carbonate [extracellular space] + Bilirubin diglucuronide [cytosol] + Glutathione [extracellular space] | several | - | SLCO1B1 | -
Resistance-Nodulation-Cell Division (Rnd) Tcdb:2.A.60.1.14 | Hydrogen carbonate [cytosol] + Cholic acid [extracellular space] + Glutathione [cytosol] <-> Hydrogen carbonate [extracellular space] + Cholic acid [cytosol] + Glutathione [extracellular space] | several | - | SLCO1A2 | -
Cholate Transport via Bicarbonate Antiport | Hydrogen carbonate [cytosol] + Cholic acid [extracellular space] <-> Hydrogen carbonate [extracellular space] + Cholic acid [cytosol] | several | - | SLCO1A2 or SLCO1B1 | -
Dehydroepiandrosterone Sulfate Transport via Bicarbonate Antiport | Hydrogen carbonate [cytosol] + Dehydroepiandrosterone sulfate [extracellular space] <-> Hydrogen carbonate [extracellular space] + Dehydroepiandrosterone sulfate [cytosol] | several | - | SLCO2B1 or SLCO1A2 or SLCO1B3 or SLCO1B1 | -
Organic Anion Transporter 5 Utilized Transport | Dehydroepiandrosterone sulfate [extracellular space] <-> Dehydroepiandrosterone sulfate [cytosol] | several | - | SLC22A10 | -
Estradiol Glucuronide Transport via Bicarbonate Antiport | Hydrogen carbonate [cytosol] + 17-beta-Estradiol-3-glucuronide [extracellular space] <-> Hydrogen carbonate [extracellular space] + 17-beta-Estradiol-3-glucuronide [cytosol] | several | - | SLCO1B3 or SLCO4A1 or SLCO1B1 or SLCO1A2 or SLCO1C1 | -
17-Beta-D-Glucuronide Transport (ATP-Dependent) | H2O [cytosol] + ATP [cytosol] + 17-beta-Estradiol-3-glucuronide [cytosol] -> Hydrogen Ion [cytosol] + ADP [cytosol] + Phosphate [cytosol] + 17-beta-Estradiol-3-glucuronide [extracellular space] | several | - | ABCC4 | -
Guanosine Transport in via Proton Symport Reversible | Hydrogen Ion [extracellular space] + Guanosine [extracellular space] <-> Hydrogen Ion [cytosol] + Guanosine [cytosol] | several | - | SLC28A3 | -
Guanosine Faciliated Transport in Cytosol | Guanosine [extracellular space] <-> Guanosine [cytosol] | several | - | SLC29A2 or SLC29A1 | -
"Transport of 5-Amino-4-Oxopentanoate, Proton Symport" | 2 Hydrogen Ion [cytosol] + 5-Aminolevulinic acid [cytosol] <-> 2 Hydrogen Ion [extracellular space] + 5-Aminolevulinic acid [extracellular space] | several | - | - | -
"Zinc (Zn2+)-Iron (Fe2+) Permease (Zip), Tcdb:2.A.55.2.3" | Hydrogen Ion [extracellular space] + Zinc (II) ion [extracellular space] -> Hydrogen Ion [cytosol] + Zinc (II) ion [cytosol] | several | - | SLC11A1 | -
"Transport of Lipoxin A4, Proton Symport" | Hydrogen Ion [cytosol] + Lipoxin A4 [cytosol] <-> Hydrogen Ion [extracellular space] + Lipoxin A4 [extracellular space] | several | - | - | -
Transport of Alanine by Y+Lat1 Or Y+Lat2 with Symporter of H | Hydrogen Ion [extracellular space] + L-Alanine [extracellular space] + L-Arginine [cytosol] -> Hydrogen Ion [cytosol] + L-Alanine [cytosol] + L-Arginine [extracellular space] | several | - | (SLC3A2 and SLC7A6) or (SLC7A7 and SLC3A2) | -
"Butyrate Transport via Proton Symport, Reversible" | Hydrogen Ion [extracellular space] + Butyric acid [extracellular space] <-> Hydrogen Ion [cytosol] + Butyric acid [cytosol] | several | - | SLC16A1 | -
Major Facilitator (Mfs) Tcdb:2.A.1.13.1 | Butyric acid [cytosol] + Pyruvic acid [extracellular space] <-> Pyruvic acid [cytosol] + Butyric acid [extracellular space] | several | - | SLC16A1 | -
Major Facilitator (Mfs) Tcdb:2.A.1.13.1 | Oxoglutaric acid [extracellular space] + Butyric acid [cytosol] <-> Oxoglutaric acid [cytosol] + Butyric acid [extracellular space] | several | - | SLC16A1 | -
Major Facilitator (Mfs) Tcdb:2.A.1.13.1 | Oxoglutaric acid [extracellular space] + Formic acid [cytosol] <-> Oxoglutaric acid [cytosol] + Formic acid [extracellular space] | several | - | SLC16A1 | -
Major Facilitator (Mfs) Tcdb:2.A.1.13.1 | Oxoglutaric acid [extracellular space] + Propionic acid [cytosol] <-> Oxoglutaric acid [cytosol] + Propionic acid [extracellular space] | several | - | SLC16A1 | -
Major Facilitator (Mfs) Tcdb:2.A.1.13.1 | Oxoglutaric acid [extracellular space] + L-Lactic acid [cytosol] <-> Oxoglutaric acid [cytosol] + L-Lactic acid [extracellular space] | several | - | SLC16A1 | -
Major Facilitator (Mfs) Tcdb:2.A.1.13.1 | Oxoglutaric acid [extracellular space] + All-trans-retinoic acid [cytosol] <-> Oxoglutaric acid [cytosol] + All-trans-retinoic acid [extracellular space] | several | - | SLC16A1 | -
Transport of Kynurenic Acid | Oxoglutaric acid [cytosol] + Kynurenic acid [extracellular space] <-> Oxoglutaric acid [extracellular space] + Kynurenic acid [cytosol] | several | - | SLC22A6 or SLC22A8 | -
Transport of 2-Oxoadipate by Alpha-Ketoglutarate Antiport | Oxoadipic acid [cytosol] + Oxoglutaric acid [extracellular space] <-> Oxoglutaric acid [cytosol] + Oxoadipic acid [extracellular space] | several | - | - | -
Transport of Homovanillate by Oat3 | Homovanillic acid [cytosol] + Oxoglutaric acid [extracellular space] <-> Oxoglutaric acid [cytosol] + Homovanillic acid [extracellular space] | several | - | SLC22A8 | -
"Transport of 3-Hydroxy-Glutarate, Extracellular, Antiport" | Oxoglutaric acid [extracellular space] + 3-Hydroxy-Glutarate [cytosol] <-> Oxoglutaric acid [cytosol] + 3-Hydroxy-Glutarate [extracellular space] | several | - | SLC22A8 | -
"Transport of 2-Hydroxy-Glutarate, Extracellular, Antiport" | Oxoglutaric acid [extracellular space] + 2-Hydroxy-Glutarate [cytosol] <-> Oxoglutaric acid [cytosol] + 2-Hydroxy-Glutarate [extracellular space] | several | - | SLC22A8 | -
"Transport of Glutarate, Extracellular, Antiport" | Oxoglutaric acid [extracellular space] + Glutaric acid [cytosol] <-> Oxoglutaric acid [cytosol] + Glutaric acid [extracellular space] | several | - | SLC22A8 | -
Transport by Oat1/Oat3 into Extracellular Space | Oxoglutaric acid [cytosol] + 5-Hydroxytryptophol [extracellular space] <-> Oxoglutaric acid [extracellular space] + 5-Hydroxytryptophol [cytosol] | several | - | SLC22A6 or SLC22A8 | -
Major Facilitator (Mfs) Tcdb:2.A.1.13.1 | All-trans-retinoic acid [cytosol] + Pyruvic acid [extracellular space] <-> Pyruvic acid [cytosol] + All-trans-retinoic acid [extracellular space] | several | - | SLC16A1 | -
Major Facilitator (Mfs) Tcdb:2.A.1.13.1 | Formic acid [cytosol] + Pyruvic acid [extracellular space] <-> Pyruvic acid [cytosol] + Formic acid [extracellular space] | several | - | SLC16A1 | -
Major Facilitator (Mfs) Tcdb:2.A.1.13.1 | Formic acid [extracellular space] + Propionic acid [cytosol] <-> Formic acid [cytosol] + Propionic acid [extracellular space] | several | - | SLC16A1 | -
Major Facilitator (Mfs) Tcdb:2.A.1.13.1 | Formic acid [extracellular space] + L-Lactic acid [cytosol] <-> Formic acid [cytosol] + L-Lactic acid [extracellular space] | several | - | SLC16A1 | -
Major Facilitator (Mfs) Tcdb:2.A.1.13.1 | Butyric acid [cytosol] + Formic acid [extracellular space] <-> Formic acid [cytosol] + Butyric acid [extracellular space] | several | - | SLC16A1 | -
Major Facilitator (Mfs) Tcdb:2.A.1.13.1 | Butyric acid [cytosol] + Propionic acid [extracellular space] <-> Propionic acid [cytosol] + Butyric acid [extracellular space] | several | - | SLC16A1 | -
Major Facilitator (Mfs) Tcdb:2.A.1.13.1 | Butyric acid [cytosol] + L-Lactic acid [extracellular space] <-> L-Lactic acid [cytosol] + Butyric acid [extracellular space] | several | - | SLC16A1 | -
Major Facilitator (Mfs) Tcdb:2.A.1.13.1 | All-trans-retinoic acid [cytosol] + Butyric acid [extracellular space] <-> Butyric acid [cytosol] + All-trans-retinoic acid [extracellular space] | several | - | SLC16A1 | -
Major Facilitator (Mfs) Tcdb:2.A.1.13.1 | (R)-3-Hydroxybutyric acid [cytosol] + Butyric acid [extracellular space] <-> Butyric acid [cytosol] + (R)-3-Hydroxybutyric acid [extracellular space] | several | - | SLC16A1 | -
Major Facilitator (Mfs) Tcdb:2.A.1.13.1 | (R)-3-Hydroxybutyric acid [cytosol] + L-Lactic acid [extracellular space] <-> L-Lactic acid [cytosol] + (R)-3-Hydroxybutyric acid [extracellular space] | several | - | SLC16A1 | -
Major Facilitator (Mfs) Tcdb:2.A.1.13.1 | (R)-3-Hydroxybutyric acid [cytosol] + All-trans-retinoic acid [extracellular space] <-> All-trans-retinoic acid [cytosol] + (R)-3-Hydroxybutyric acid [extracellular space] | several | - | SLC16A1 | -
Major Facilitator (Mfs) Tcdb:2.A.1.13.1 | Formic acid [extracellular space] + All-trans-retinoic acid [cytosol] <-> Formic acid [cytosol] + All-trans-retinoic acid [extracellular space] | several | - | SLC16A1 | -
Major Facilitator (Mfs) Tcdb:2.A.1.13.1 | All-trans-retinoic acid [cytosol] + Propionic acid [extracellular space] <-> Propionic acid [cytosol] + All-trans-retinoic acid [extracellular space] | several | - | SLC16A1 | -
Major Facilitator (Mfs) Tcdb:2.A.1.13.1 | Pyruvic acid [extracellular space] + Propionic acid [cytosol] <-> Pyruvic acid [cytosol] + Propionic acid [extracellular space] | several | - | SLC16A1 | -
Major Facilitator (Mfs) Tcdb:2.A.1.13.1 | L-Lactic acid [cytosol] + Propionic acid [extracellular space] <-> Propionic acid [cytosol] + L-Lactic acid [extracellular space] | several | - | SLC16A1 | -
Major Facilitator (Mfs) Tcdb:2.A.1.13.1 | L-Lactic acid [cytosol] + Pyruvic acid [extracellular space] <-> Pyruvic acid [cytosol] + L-Lactic acid [extracellular space] | several | - | SLC16A1 | -
Major Facilitator (Mfs) Tcdb:2.A.1.13.1 | All-trans-retinoic acid [cytosol] + L-Lactic acid [extracellular space] <-> L-Lactic acid [cytosol] + All-trans-retinoic acid [extracellular space] | several | - | SLC16A1 | -
L-Lactate Reversible Transport via Proton Symport | Hydrogen Ion [extracellular space] + L-Lactic acid [extracellular space] <-> Hydrogen Ion [cytosol] + L-Lactic acid [cytosol] | several | - | SLC16A7 or SLC16A8 or SLC16A1 or SLC16A3 or BSG | -
"Cytidine Transport in via Proton Symport, Reversible" | Hydrogen Ion [extracellular space] + Cytidine [extracellular space] <-> Hydrogen Ion [cytosol] + Cytidine [cytosol] | several | - | SLC28A3 | -
Cytidine Faciliated Transport in Cytosol | Cytidine [extracellular space] <-> Cytidine [cytosol] | several | - | SLC29A2 or SLC29A1 | -
D-Galactose Transport via Proton Symport | 2 Hydrogen Ion [extracellular space] + D-Galactose [extracellular space] <-> 2 Hydrogen Ion [cytosol] + D-Galactose [cytosol] | several | - | SLC5A1 | -
Galactose Transport (Uniport) | D-Galactose [extracellular space] <-> D-Galactose [cytosol] | several | - | SLC2A8 or SLC2A1 or SLC2A3 or SLC2A2 or SLC2A10 | -
Galactose Transport via Sodium Symport | Sodium [extracellular space] + D-Galactose [extracellular space] <-> Sodium [cytosol] + D-Galactose [cytosol] | several | - | SLC5A2 or SLC5A9 or SLC5A10 | -
"Inosine Transport in via Proton Symport, Reversible" | Hydrogen Ion [extracellular space] + Inosine [extracellular space] <-> Hydrogen Ion [cytosol] + Inosine [cytosol] | several | - | SLC28A3 | -
Sodium Proton Antiporter (H:Na Is 1:1) | Hydrogen Ion [extracellular space] + Sodium [cytosol] <-> Hydrogen Ion [cytosol] + Sodium [extracellular space] | several | - | SLC9A7 or SLC9A8 | -
Thymidine Transport in via Proton Symport Reversible | Hydrogen Ion [extracellular space] + Thymidine [extracellular space] <-> Hydrogen Ion [cytosol] + Thymidine [cytosol] | several | - | SLC28A3 | -
Uridine Transport in via Proton Symport Reversible | Hydrogen Ion [extracellular space] + Uridine [extracellular space] <-> Hydrogen Ion [cytosol] + Uridine [cytosol] | several | - | SLC28A3 | -
Transport of Pyruvate Reversible via Proton Symport | Hydrogen Ion [extracellular space] + Pyruvic acid [extracellular space] <-> Hydrogen Ion [cytosol] + Pyruvic acid [cytosol] | several | - | SLC16A3 or SLC16A7 or SLC16A1 | -
Thiamine Transport in via Proton Antiport | Hydrogen Ion [cytosol] + Thiamine [extracellular space] <-> Hydrogen Ion [extracellular space] + Thiamine [cytosol] | several | - | SLC19A3 or SLC19A2 | -
Transport of Folate | Hydrogen Ion [extracellular space] + Folic acid [extracellular space] -> Hydrogen Ion [cytosol] + Folic acid [cytosol] | several | - | SLC46A1 | -
Folate Transport by Oats | Sulfate [cytosol] + Folic acid [extracellular space] <-> Sulfate [extracellular space] + Folic acid [cytosol] | several | - | SLC22A7 or SLC22A8 or SLC22A11 | -
Folate Transport by OATP | Hydrogen carbonate [cytosol] + Folic acid [extracellular space] <-> Hydrogen carbonate [extracellular space] + Folic acid [cytosol] | several | - | SLCO1B1 or SLCO1A2 | -
Transport of Estrone 3-Sulfate via Bicarbonate Antiport | Hydrogen carbonate [cytosol] + Estrone sulfate [extracellular space] <-> Hydrogen carbonate [extracellular space] + Estrone sulfate [cytosol] | several | - | SLCO2B1 or SLCO1B1 or SLCO1C1 or SLCO1A2 or SLCO3A1 or SLCO4A1 or SLCO1B3 | -
Glycocholate Transport via Bicarbonate Antiport | Hydrogen carbonate [cytosol] + Glycocholic acid [extracellular space] <-> Hydrogen carbonate [extracellular space] + Glycocholic acid [cytosol] | several | - | SLCO1A2 or SLCO1B3 or SLCO1B1 | -
Resistance-Nodulation-Cell Division (Rnd) Tcdb:2.A.60.1.14 | Hydrogen carbonate [cytosol] + Glutathione [cytosol] + Glycocholic acid [extracellular space] <-> Hydrogen carbonate [extracellular space] + Glycocholic acid [cytosol] + Glutathione [extracellular space] | several | - | SLCO1A2 | -
Resistance-Nodulation-Cell Division (Rnd) Tcdb:2.A.60.1.14 | Hydrogen carbonate [cytosol] + Glutathione [cytosol] + Taurocholic acid [extracellular space] <-> Hydrogen carbonate [extracellular space] + Glutathione [extracellular space] + Taurocholic acid [cytosol] | several | - | SLCO1A2 | -
Resistance-Nodulation-Cell Division (Rnd) Tcdb:2.A.60.1.14 | Hydrogen carbonate [cytosol] + Glutathione [cytosol] + Taurochenodesoxycholic acid [extracellular space] <-> Hydrogen carbonate [extracellular space] + Glutathione [extracellular space] + Taurochenodesoxycholic acid [cytosol] | several | - | SLCO1A2 | -
Resistance-Nodulation-Cell Division (Rnd) Tcdb:2.A.60.1.14 | Hydrogen carbonate [cytosol] + Glutathione [cytosol] + Lithocholic acid [extracellular space] <-> Hydrogen carbonate [extracellular space] + Glutathione [extracellular space] + Lithocholic acid [cytosol] | several | - | SLCO1A2 | -
"Transport of Lithocholate, Sodium Symport" | Sodium [cytosol] + Lithocholic acid [cytosol] <-> Sodium [extracellular space] + Lithocholic acid [extracellular space] | several | - | SLC10A1 | -
Resistance-Nodulation-Cell Division (Rnd) Tcdb:2.A.60.1.14 | Hydrogen carbonate [cytosol] + Lithocholic acid [extracellular space] + Glutathionyl-Leuc4 [cytosol] -> Hydrogen carbonate [extracellular space] + Lithocholic acid [cytosol] + Glutathionyl-Leuc4 [extracellular space] | several | - | SLCO1A2 | -
Resistance-Nodulation-Cell Division (Rnd) Tcdb:2.A.60.1.14 | Serotonin [cytosol] + Hydrogen carbonate [extracellular space] + Glutathionyl-Leuc4 [extracellular space] -> Hydrogen carbonate [cytosol] + Serotonin [extracellular space] + Glutathionyl-Leuc4 [cytosol] | several | - | SLCO1A2 | -
Resistance-Nodulation-Cell Division (Rnd) Tcdb:2.A.60.1.14 | Hydrogen carbonate [cytosol] + Taurocholic acid [extracellular space] + Glutathionyl-Leuc4 [cytosol] -> Hydrogen carbonate [extracellular space] + Taurocholic acid [cytosol] + Glutathionyl-Leuc4 [extracellular space] | several | - | SLCO1A2 | -
Resistance-Nodulation-Cell Division (Rnd) Tcdb:2.A.60.1.14 | Acetylcholine [cytosol] + Hydrogen carbonate [extracellular space] + Glutathionyl-Leuc4 [extracellular space] -> Acetylcholine [extracellular space] + Hydrogen carbonate [cytosol] + Glutathionyl-Leuc4 [cytosol] | several | - | SLCO1A2 | -
Resistance-Nodulation-Cell Division (Rnd) Tcdb:2.A.60.1.14 | Hydrogen carbonate [cytosol] + Taurochenodesoxycholic acid [extracellular space] + Glutathionyl-Leuc4 [cytosol] -> Hydrogen carbonate [extracellular space] + Taurochenodesoxycholic acid [cytosol] + Glutathionyl-Leuc4 [extracellular space] | several | - | SLCO1A2 | -
Prostaglandin Transport via Bicarbonate Antiport | Hydrogen carbonate [cytosol] + Prostaglandin E2 [extracellular space] <-> Hydrogen carbonate [extracellular space] + Prostaglandin E2 [cytosol] | several | - | SLCO4A1 or SLCO2A1 or SLCO3A1 or SLCO1A2 | -
Taurocholate Transport via Bicarbonate Antiport | Hydrogen carbonate [cytosol] + Taurocholic acid [extracellular space] <-> Hydrogen carbonate [extracellular space] + Taurocholic acid [cytosol] | several | - | SLCO4A1 or SLCO1A2 or SLCO1B3 or SLCO1B1 | -
T4 Transport via Bicarbonate Antiport | Hydrogen carbonate [cytosol] + Thyroxine [extracellular space] <-> Hydrogen carbonate [extracellular space] + Thyroxine [cytosol] | several | - | SLCO1C1 or SLCO1A2 or SLCO4A1 or SLCO1B1 | -
T3 Transport via Bicarbonate Antiport | Hydrogen carbonate [cytosol] + Liothyronine [extracellular space] <-> Hydrogen carbonate [extracellular space] + Liothyronine [cytosol] | several | - | SLCO1B3 or SLCO4A1 or SLCO1B1 or SLCO1A2 or SLCO1C1 | -
Resistance-Nodulation-Cell Division (Rnd) Tcdb:2.A.60.1.14 | Hydrogen carbonate [cytosol] + Glutathione [cytosol] + Lithocholyltaurine [extracellular space] <-> Hydrogen carbonate [extracellular space] + Glutathione [extracellular space] + Lithocholyltaurine [cytosol] | several | - | SLCO1A2 | -
Resistance-Nodulation-Cell Division (Rnd) Tcdb:2.A.60.1.14 | Hydrogen carbonate [cytosol] + Glutathione [cytosol] + Lithocholic acid glycine conjugate [extracellular space] <-> Hydrogen carbonate [extracellular space] + Glutathione [extracellular space] + Lithocholic acid glycine conjugate [cytosol] | several | - | SLCO1A2 | -
Resistance-Nodulation-Cell Division (Rnd) Tcdb:2.A.60.1.14 | Hydrogen carbonate [cytosol] + Glutathione [cytosol] + Sulfolithocholylglycine [extracellular space] <-> Hydrogen carbonate [extracellular space] + Glutathione [extracellular space] + Sulfolithocholylglycine [cytosol] | several | - | SLCO1A2 | -
Resistance-Nodulation-Cell Division (Rnd) Tcdb:2.A.60.1.14 | Hydrogen carbonate [cytosol] + Glutathione [cytosol] + Taurolithocholic acid 3-sulfate [extracellular space] <-> Hydrogen carbonate [extracellular space] + Glutathione [extracellular space] + Taurolithocholic acid 3-sulfate [cytosol] | several | - | SLCO1A2 | -
Resistance-Nodulation-Cell Division (Rnd) Tcdb:2.A.60.1.14 | Hydrogen carbonate [cytosol] + Glutathione [cytosol] + Bilirubin [extracellular space] <-> Hydrogen carbonate [extracellular space] + Bilirubin [cytosol] + Glutathione [extracellular space] | several | - | SLCO1A2 | -
Resistance-Nodulation-Cell Division (Rnd) Tcdb:2.A.60.1.14 | Hydrogen carbonate [cytosol] + Glutathione [cytosol] + Thyroxine [extracellular space] <-> Hydrogen carbonate [extracellular space] + Glutathione [extracellular space] + Thyroxine [cytosol] | several | - | SLCO1A2 | -
Resistance-Nodulation-Cell Division (Rnd) Tcdb:2.A.60.1.14 | Hydrogen carbonate [cytosol] + Glutathione [cytosol] + Liothyronine [extracellular space] <-> Hydrogen carbonate [extracellular space] + Glutathione [extracellular space] + Liothyronine [cytosol] | several | - | SLCO1A2 | -
Resistance-Nodulation-Cell Division (Rnd) Tcdb:2.A.60.1.14 | Hydrogen carbonate [cytosol] + Glutathione [cytosol] + Reverse-triiodthyronine [extracellular space] <-> Hydrogen carbonate [extracellular space] + Glutathione [extracellular space] + Reverse-triiodthyronine [cytosol] | several | - | SLCO1A2 | -
Resistance-Nodulation-Cell Division (Rnd) Tcdb:2.A.60.1.14 | Hydrogen carbonate [cytosol] + Glutathione [cytosol] + Prostaglandin E2 [extracellular space] <-> Hydrogen carbonate [extracellular space] + Prostaglandin E2 [cytosol] + Glutathione [extracellular space] | several | - | SLCO1A2 | -
Resistance-Nodulation-Cell Division (Rnd) Tcdb:2.A.60.1.5 | Hydrogen carbonate [cytosol] + Glutathione [cytosol] + Leukotriene E4 [extracellular space] <-> Hydrogen carbonate [extracellular space] + Leukotriene E4 [cytosol] + Glutathione [extracellular space] | several | - | SLCO1B1 | -
Resistance-Nodulation-Cell Division (Rnd) Tcdb:2.A.60.1.5 | Hydrogen carbonate [cytosol] + Glutathione [cytosol] + Mono(Glucosyluronic Acid)Bilirubin [extracellular space] <-> Hydrogen carbonate [extracellular space] + Mono(Glucosyluronic Acid)Bilirubin [cytosol] + Glutathione [extracellular space] | several | - | SLCO1B1 | -
Organic Anion Transporter 5 Utilized Transport | Mono(Glucosyluronic Acid)Bilirubin [extracellular space] <-> Mono(Glucosyluronic Acid)Bilirubin [cytosol] | several | - | SLC22A10 | -
Resistance-Nodulation-Cell Division (Rnd) Tcdb:2.A.60.1.14 | Hydrogen carbonate [cytosol] + Glutathione [cytosol] + Histamine [extracellular space] <-> Hydrogen carbonate [extracellular space] + Glutathione [extracellular space] + Histamine [cytosol] | several | - | SLCO1A2 | -
Resistance-Nodulation-Cell Division (Rnd) Tcdb:2.A.60.1.14 | Hydrogen carbonate [cytosol] + Glutathione [cytosol] + Norepinephrine [extracellular space] <-> Norepinephrine [cytosol] + Hydrogen carbonate [extracellular space] + Glutathione [extracellular space] | several | - | SLCO1A2 | -
Resistance-Nodulation-Cell Division (Rnd) Tcdb:2.A.60.1.14 | Hydrogen carbonate [cytosol] + Glutathione [cytosol] + Serotonin [extracellular space] <-> Serotonin [cytosol] + Hydrogen carbonate [extracellular space] + Glutathione [extracellular space] | several | - | SLCO1A2 | -
Resistance-Nodulation-Cell Division (Rnd) Tcdb:2.A.60.1.14 | Acetylcholine [extracellular space] + Hydrogen carbonate [cytosol] + Glutathione [cytosol] <-> Acetylcholine [cytosol] + Hydrogen carbonate [extracellular space] + Glutathione [extracellular space] | several | - | SLCO1A2 | -
Resistance-Nodulation-Cell Division (Rnd) Tcdb:2.A.60.1.14 | Acetylcholine [cytosol] + Hydrogen carbonate [extracellular space] + "1-(S-Glutathionyl)-2,4-Dinitrobenzene" [extracellular space] -> Acetylcholine [extracellular space] + Hydrogen carbonate [cytosol] + "1-(S-Glutathionyl)-2,4-Dinitrobenzene" [cytosol] | several | - | SLCO1A2 | -
Resistance-Nodulation-Cell Division (Rnd) Tcdb:2.A.60.1.14 | Hydrogen carbonate [cytosol] + Cholic acid [extracellular space] + "1-(S-Glutathionyl)-2,4-Dinitrobenzene" [cytosol] -> Hydrogen carbonate [extracellular space] + Cholic acid [cytosol] + "1-(S-Glutathionyl)-2,4-Dinitrobenzene" [extracellular space] | several | - | SLCO1A2 | -
Resistance-Nodulation-Cell Division (Rnd) Tcdb:2.A.60.1.14 | Hydrogen carbonate [extracellular space] + Histamine [cytosol] + "1-(S-Glutathionyl)-2,4-Dinitrobenzene" [extracellular space] -> Hydrogen carbonate [cytosol] + Histamine [extracellular space] + "1-(S-Glutathionyl)-2,4-Dinitrobenzene" [cytosol] | several | - | SLCO1A2 | -
Resistance-Nodulation-Cell Division (Rnd) Tcdb:2.A.60.1.14 | Hydrogen carbonate [cytosol] + Glycocholic acid [extracellular space] + "1-(S-Glutathionyl)-2,4-Dinitrobenzene" [cytosol] -> Hydrogen carbonate [extracellular space] + Glycocholic acid [cytosol] + "1-(S-Glutathionyl)-2,4-Dinitrobenzene" [extracellular space] | several | - | SLCO1A2 | -
Resistance-Nodulation-Cell Division (Rnd) Tcdb:2.A.60.1.14 | Norepinephrine [cytosol] + Hydrogen carbonate [extracellular space] + "1-(S-Glutathionyl)-2,4-Dinitrobenzene" [extracellular space] -> Hydrogen carbonate [cytosol] + Norepinephrine [extracellular space] + "1-(S-Glutathionyl)-2,4-Dinitrobenzene" [cytosol] | several | - | SLCO1A2 | -
Resistance-Nodulation-Cell Division (Rnd) Tcdb:2.A.60.1.14 | Hydrogen carbonate [cytosol] + Chenodeoxycholic acid [extracellular space] + "1-(S-Glutathionyl)-2,4-Dinitrobenzene" [cytosol] -> Hydrogen carbonate [extracellular space] + Chenodeoxycholic acid [cytosol] + "1-(S-Glutathionyl)-2,4-Dinitrobenzene" [extracellular space] | several | - | SLCO1A2 | -
Resistance-Nodulation-Cell Division (Rnd) Tcdb:2.A.60.1.14 | Serotonin [cytosol] + Hydrogen carbonate [extracellular space] + "1-(S-Glutathionyl)-2,4-Dinitrobenzene" [extracellular space] -> Hydrogen carbonate [cytosol] + Serotonin [extracellular space] + "1-(S-Glutathionyl)-2,4-Dinitrobenzene" [cytosol] | several | - | SLCO1A2 | -
Resistance-Nodulation-Cell Division (Rnd) Tcdb:2.A.60.1.14 | Hydrogen carbonate [cytosol] + Taurocholic acid [extracellular space] + "1-(S-Glutathionyl)-2,4-Dinitrobenzene" [cytosol] -> Hydrogen carbonate [extracellular space] + Taurocholic acid [cytosol] + "1-(S-Glutathionyl)-2,4-Dinitrobenzene" [extracellular space] | several | - | SLCO1A2 | -
Resistance-Nodulation-Cell Division (Rnd) Tcdb:2.A.60.1.14 | Dopamine [cytosol] + Hydrogen carbonate [extracellular space] + "1-(S-Glutathionyl)-2,4-Dinitrobenzene" [extracellular space] -> Hydrogen carbonate [cytosol] + Dopamine [extracellular space] + "1-(S-Glutathionyl)-2,4-Dinitrobenzene" [cytosol] | several | - | SLCO1A2 | -
Resistance-Nodulation-Cell Division (Rnd) Tcdb:2.A.60.1.14 | Hydrogen carbonate [cytosol] + Taurochenodesoxycholic acid [extracellular space] + "1-(S-Glutathionyl)-2,4-Dinitrobenzene" [cytosol] -> Hydrogen carbonate [extracellular space] + Taurochenodesoxycholic acid [cytosol] + "1-(S-Glutathionyl)-2,4-Dinitrobenzene" [extracellular space] | several | - | SLCO1A2 | -
Resistance-Nodulation-Cell Division (Rnd) Tcdb:2.A.60.1.2 | Hydrogen carbonate [cytosol] + Glutathione [cytosol] + Prostaglandin E3 [extracellular space] <-> Hydrogen carbonate [extracellular space] + Glutathione [extracellular space] + Prostaglandin E3 [cytosol] | several | - | SLCO2A1 | -
Resistance-Nodulation-Cell Division (Rnd) Tcdb:2.A.60.1.2 | Hydrogen carbonate [cytosol] + Glutathione [cytosol] + Prostaglandin I2 [extracellular space] <-> Hydrogen carbonate [extracellular space] + Glutathione [extracellular space] + Prostaglandin I2 [cytosol] | several | - | SLCO2A1 | -
Resistance-Nodulation-Cell Division (Rnd) Tcdb:2.A.60.1.14 | Hydrogen carbonate [extracellular space] + Histamine [cytosol] + S-Glutathionyl-Ethacrynic-Acid [extracellular space] -> Hydrogen carbonate [cytosol] + Histamine [extracellular space] + S-Glutathionyl-Ethacrynic-Acid [cytosol] | several | - | SLCO1A2 | -
Resistance-Nodulation-Cell Division (Rnd) Tcdb:2.A.60.1.14 | Hydrogen carbonate [cytosol] + Cholic acid [extracellular space] + S-Glutathionyl-Ethacrynic-Acid [cytosol] -> Hydrogen carbonate [extracellular space] + Cholic acid [cytosol] + S-Glutathionyl-Ethacrynic-Acid [extracellular space] | several | - | SLCO1A2 | -
Resistance-Nodulation-Cell Division (Rnd) Tcdb:2.A.60.1.14 | Norepinephrine [cytosol] + Hydrogen carbonate [extracellular space] + S-Glutathionyl-Ethacrynic-Acid [extracellular space] -> Hydrogen carbonate [cytosol] + Norepinephrine [extracellular space] + S-Glutathionyl-Ethacrynic-Acid [cytosol] | several | - | SLCO1A2 | -
Resistance-Nodulation-Cell Division (Rnd) Tcdb:2.A.60.1.14 | Hydrogen carbonate [cytosol] + Glycocholic acid [extracellular space] + S-Glutathionyl-Ethacrynic-Acid [cytosol] -> Hydrogen carbonate [extracellular space] + Glycocholic acid [cytosol] + S-Glutathionyl-Ethacrynic-Acid [extracellular space] | several | - | SLCO1A2 | -
Resistance-Nodulation-Cell Division (Rnd) Tcdb:2.A.60.1.14 | Serotonin [cytosol] + Hydrogen carbonate [extracellular space] + S-Glutathionyl-Ethacrynic-Acid [extracellular space] -> Hydrogen carbonate [cytosol] + Serotonin [extracellular space] + S-Glutathionyl-Ethacrynic-Acid [cytosol] | several | - | SLCO1A2 | -
Resistance-Nodulation-Cell Division (Rnd) Tcdb:2.A.60.1.14 | Hydrogen carbonate [cytosol] + Chenodeoxycholic acid [extracellular space] + S-Glutathionyl-Ethacrynic-Acid [cytosol] -> Hydrogen carbonate [extracellular space] + Chenodeoxycholic acid [cytosol] + S-Glutathionyl-Ethacrynic-Acid [extracellular space] | several | - | SLCO1A2 | -
Resistance-Nodulation-Cell Division (Rnd) Tcdb:2.A.60.1.14 | Acetylcholine [cytosol] + Hydrogen carbonate [extracellular space] + S-Glutathionyl-Ethacrynic-Acid [extracellular space] -> Acetylcholine [extracellular space] + Hydrogen carbonate [cytosol] + S-Glutathionyl-Ethacrynic-Acid [cytosol] | several | - | SLCO1A2 | -
Resistance-Nodulation-Cell Division (Rnd) Tcdb:2.A.60.1.14 | Hydrogen carbonate [cytosol] + Taurocholic acid [extracellular space] + S-Glutathionyl-Ethacrynic-Acid [cytosol] -> Hydrogen carbonate [extracellular space] + Taurocholic acid [cytosol] + S-Glutathionyl-Ethacrynic-Acid [extracellular space] | several | - | SLCO1A2 | -
Resistance-Nodulation-Cell Division (Rnd) Tcdb:2.A.60.1.14 | Dopamine [cytosol] + Hydrogen carbonate [extracellular space] + S-Glutathionyl-Ethacrynic-Acid [extracellular space] -> Hydrogen carbonate [cytosol] + Dopamine [extracellular space] + S-Glutathionyl-Ethacrynic-Acid [cytosol] | several | - | SLCO1A2 | -
Resistance-Nodulation-Cell Division (Rnd) Tcdb:2.A.60.1.14 | Hydrogen carbonate [cytosol] + Taurochenodesoxycholic acid [extracellular space] + S-Glutathionyl-Ethacrynic-Acid [cytosol] -> Hydrogen carbonate [extracellular space] + Taurochenodesoxycholic acid [cytosol] + S-Glutathionyl-Ethacrynic-Acid [extracellular space] | several | - | SLCO1A2 | -
Symport of Bicarbonate and Sodium | Sodium [extracellular space] + 3 Hydrogen carbonate [extracellular space] <-> Sodium [cytosol] + 3 Hydrogen carbonate [cytosol] | several | - | SLC4A5 or SLC4A4 or SLC4A5 or SLC4A5 or SLC4A5 | -
Oxalate Transport via Bicarbonate Antiport | 2 Hydrogen carbonate [cytosol] + Oxalic acid [extracellular space] -> 2 Hydrogen carbonate [extracellular space] + Oxalic acid [cytosol] | several | - | SLC26A2 or SLC26A1 or SLC26A1 or SLC26A1 or SLC26A3 | -
"Transport of Taurodeoxycholate, Antiport with Bicarbonate" | Hydrogen carbonate [extracellular space] + Taurodeoxycholic acid [cytosol] <-> Hydrogen carbonate [cytosol] + Taurodeoxycholic acid [extracellular space] | several | - | - | -
Resistance-Nodulation-Cell Division (Rnd) Tcdb:2.A.60.1.14 | Hydrogen carbonate [cytosol] + Glutathione [cytosol] + Ursodeoxycholic acid [extracellular space] -> Hydrogen carbonate [extracellular space] + Glutathione [extracellular space] + Ursodeoxycholic acid [cytosol] | several | - | SLCO1A2 | -
"Transport of Bile Acid, Ursodeoxycholate, Active Transport" | H2O [cytosol] + ATP [cytosol] + Ursodeoxycholic acid [cytosol] -> Hydrogen Ion [cytosol] + ADP [cytosol] + Phosphate [cytosol] + Ursodeoxycholic acid [extracellular space] | several | - | ABCC3 or ABCB11 or ABCC3 or ABCC3 or ABCC2 or ABCC4 | -
Resistance-Nodulation-Cell Division (Rnd) Tcdb:2.A.60.1.14 | Hydrogen carbonate [cytosol] + Ursodeoxycholic acid [extracellular space] + Glutathionyl-Leuc4 [cytosol] -> Hydrogen carbonate [extracellular space] + Ursodeoxycholic acid [cytosol] + Glutathionyl-Leuc4 [extracellular space] | several | - | SLCO1A2 | -
Ursodeoxycholic acid transport via bicarbonate countertransport | Hydrogen carbonate [cytosol] + Ursodeoxycholic acid [extracellular space] <-> Hydrogen carbonate [extracellular space] + Ursodeoxycholic acid [cytosol] | several | - | SLCO1B3 or SLCO1B1 or SLC51B or SLC51A | -